Xenobiotics metabolism in Bacillus mycoides VDM022
Subsystem of AGORA2 Bacillus mycoides VDM022, a genome-scale metabolic model of Bacillus mycoides VDM022, version 2.01. It holds 41 reactions and 51 genes.

1. alcophosphamide:NAD+ oxidoreductase
   Aldophosphamide + H+ + NADH <=> Alcophosphamide + NAD+  (cytosol)
   Genes: WP_002127633.1 or IKM_RS14140 or WP_002185144.1 or IKM_RS05945 or WP_002185729.1 or WP_002185961.1 or IKM_RS16210 or WP_002128409.1

2. benzene-1,4-dicarboxylate, NADH:oxygen oxidoreductase
   1,4-Benzenedicarboxylic acid + H+ + NADH + O2 => (3S,4R)-3,4-Dihydroxycyclohexa-1,5-diene-1,4-dicarboxylate + NAD+  (cytosol)
   Genes: WP_002126349.1

3. 2-carboxybenzaldehyde dehydrogenase
   H2O + NAD+ + o-Formylbenzoic acid <=> 2 H+ + NADH + Phthalate  (cytosol)
   Genes: IKM_RS15500 or IKM_RS08780 or WP_002168402.1 or WP_002121729.1

4. Cyclohexylamine:oxygen oxidoreductase (deaminating)
   Cyclohexylamine + H2O + O2 => Cyclohexanone + Hydrogen peroxide + Ammonium  (cytosol)
   Genes: IKM_RS05655 or WP_002067402.1

5. cyclohexane-1,2-dione acylhydrolase (decyclizing)
   6-Oxohexanoate + H+ <=> Cyclohexan-1,2-dione + H2O  (cytosol)
   Genes: IKM_RS27165 or WP_002187509.1

6. Acetyl-CoA:chloramphenicol O3-acetyltransferase
   Acetyl-CoA + Chloramphenicol <=> Chloramphenicol 3-acetate + CoA  (cytosol)
   Genes: IKM_RS04140 or WP_002184805.1

7. cis-3-Chloro-2-propene-1-ol:NAD+ oxidoreductase
   cis-3-Chloro-2-propene-1-ol + NAD+ <=> cis-3-Chloroallyl aldehyde + H+ + NADH  (cytosol)
   Genes: WP_002128409.1 or IKM_RS16210 or WP_002185961.1 or WP_002185729.1 or IKM_RS05945 or IKM_RS14140 or WP_002185144.1 or WP_002127633.1

8. Cyromazine hydrolase
   Cyclopropylmelamine + H2O + H+ <=> N-Cyclopropylammeline + Ammonium  (cytosol)
   Genes: IKM_RS06145

9. N-Cyclopropylammeline Hydrolase
   N-Cyclopropylammeline + H2O + H+ <=> N-Cyclopropylammelide + Ammonium  (cytosol)
   Genes: IKM_RS06145

10. N-Cyclopropylammelide Hydrolase
   N-Cyclopropylammelide + H2O + H+ <=> Cyanuric acid + Cyclopropylamine  (cytosol)
   Genes: IKM_RS06145

11. Cephalosporin-C acetylhdrolase
   Cephalosporin C + H2O <=> Acetate + Deacetylcephalosporin C + H+  (cytosol)
   Genes: WP_002185483.1

12. Malonyl-CoA:3,4-dichloroaniline N-malonyltransferase
   3,4-Dichloroaniline + Malonyl-CoA <=> N-(3,4-Dichlorophenyl)-malonamate + CoA  (cytosol)
   Genes: IKM_RS10220

13. Dichloromethane chloride-lyase (chloride-hydrolysing)
   Dichloromethane + H2O <=> 2 Hydrochloric Acid + formaldehyde  (cytosol)
   Genes: IKM_RS20760

14. formaldehyde:NAD+ oxidoreductase (mycothiol-formylating)
   formaldehyde + Mycothiol + NAD+ <=> H+ + NADH + S-Formylmycothiol  (cytosol)
   Genes: IKM_RS08780 or IKM_RS15500 or WP_002168402.1 or WP_002121729.1

15. 5,6-dihydro-5-fluorouracil amidohydrolase
   5,6-Dihydro-5-fluorouracil + H2O <=> alpha-Fluoro-beta-ureidopropionic acid + H+  (cytosol)
   Genes: IKM_RS14460 or IKM_RS16340 or IKM_RS25910 or IKM_RS10455

16. 5-deoxy-5-fluorocytidine aminohydrolase
   5-Deoxy-5-fluorocytidine + H2O + H+ <=> 5-Deoxy-5-fluorouridine + Ammonium  (cytosol)
   Genes: IKM_RS06845

17. S-adenosyl-L-methionine:erythromycin-D 3-O-methyltransferase
   S-Adenosyl-L-homocysteine + Erythromycin B + H+ <=> S-Adenosyl-L-methionine + Erythromycin D  (cytosol)
   Genes: WP_002186420.1 or IKM_RS20710

18. S-adenosyl-L-methionine:erythromycin-C 3-O-methyltransferase
   S-Adenosyl-L-homocysteine + Erythromycin A + H+ <=> S-Adenosyl-L-methionine + Erythromycin C  (cytosol)
   Genes: WP_002186420.1 or IKM_RS20710

19. ATP:5-fluorodeoxyuridine 5-phosphotransferase
   5-Fluorodeoxyuridine + ATP <=> 5-Fluorodeoxyuridine monophosphate + ADP  (cytosol)
   Genes: WP_002030679.1

20. 5-fluorouridine monophosphate:diphosphate phospho-alpha-D-ribosyl-transferase
   5-Fluorouracil + H+ + 5-Phospho-alpha-D-ribose 1-diphosphate <=> 5-Fluorouridine monophosphate + Diphosphate  (cytosol)
   Genes: IKM_RS23285 or WP_002124870.1

21. ATP:guanidinoethyyl-methyl-phosphate phosphotransferase
   ATP + Guanidinoethyl methyl phosphate <=> ADP + H+ + N-Phosphoguanidinoethyl methyl phosphate  (cytosol)
   Genes: IKM_RS07805

22. 2-hydroxybiphenyl-2-sulfinate sulfohydrolase
   H2O + 2-(2-Hydroxyphenyl)benzenesulfinate <=> 2-Hydroxybiphenyl + H+ + Sulfite  (cytosol)
   Genes: IKM_RS07700 or WP_002186833.1 or WP_002185029.1

23. Trichloroethanol:NAD+ Oxidoreductase, EC 1.1.1.1
   Chloral Hydrate + H+ + NADH => Trichloroethanol + H2O + NAD+  (cytosol)
   Genes: WP_002185729.1 or IKM_RS05945 or IKM_RS16210 or WP_002128409.1 or WP_002185961.1 or WP_002127633.1 or WP_002185144.1 or IKM_RS14140
   KEGG R07105

24. 4-Hydroxymethylsalicylaldehyde: NAD+ Oxidoreductase
   2-Hydroxy-4-hydroxymethyl-benzaldehyde + H2O + NAD+ <=> 4-Hydroxymethylsalicylate + 2 H+ + NADH  (cytosol)
   Genes: IKM_RS15500 or IKM_RS08780 or WP_002121729.1 or WP_002168402.1

25. 1-Hydroxy-2-naphthaldehyde: NAD+ Oxidoreductase
   1-Hydroxy-2-naphthaldehyde + H2O + NAD+ <=> 1-Hydroxy-2-naphthoate + 2 H+ + NADH  (cytosol)
   Genes: WP_002121729.1 or WP_002168402.1 or IKM_RS15500 or IKM_RS08780

26. 4-hydroxy-5-phenyltetrahydro-1,3-oxazin-2-one:NAD+ oxidoreductase
   4-Hydroxy-5-phenyltetrahydro-1,3-oxazin-2-one + NAD+ <=> 5-Phenyl-1,3-oxazinane-2,4-dione + H+ + NADH  (cytosol)
   Genes: WP_002185729.1 or IKM_RS05945 or WP_002128409.1 or IKM_RS16210 or WP_002185961.1 or WP_002127633.1 or WP_002185144.1 or IKM_RS14140

27. Isopenicillin N epimerase?è
   Isopenicillin N <=> Penicillin N  (cytosol)
   Genes: WP_002127764.1 or WP_002169057.1

28. ATP:5-methyldeoxycytidine-5-phosphate phosphotransferase
   ATP + Deoxy-5-methylcytidylate <=> 5-Methyldeoxycytidine diphosphate + ADP  (cytosol)
   Genes: WP_002186187.1 or WP_002014544.1

29. 3-Methylsalicylaldehyde: NAD+ Oxidoreductase
   H2O + 2-Hydroxy-3-methylbenzaldehyde + NAD+ <=> 3-Methylsalicylate + 2 H+ + NADH  (cytosol)
   Genes: IKM_RS15500 or IKM_RS08780 or WP_002121729.1 or WP_002168402.1

30. 6-mercaptopurin:oxygen oxidoreductase
   Thiopurine + 2 H2O + 2 O2 => 6-Thiourate + 2 Hydrogen peroxide  (cytosol)
   Genes: WP_002185177.1

31. 1-Naphthaldehyde: NAD+ Oxidoreductase
   1-Naphthaldehyde + H2O + NAD+ <=> alpha-Naphthoic acid + 2 H+ + NADH  (cytosol)
   Genes: WP_002121729.1 or WP_002168402.1 or IKM_RS15500 or IKM_RS08780

32. 2-Naphthaldehyde: NAD+ Oxidoreductase
   2-Naphthaldehyde + H2O + NAD+ <=> beta-Naphthoic acid + 2 H+ + NADH  (cytosol)
   Genes: WP_002121729.1 or WP_002168402.1 or IKM_RS08780 or IKM_RS15500

33. Penicillin hydrolase
   H2O + Penicillin <=> H+ + Penicilloic acid  (cytosol)
   Genes: IKM_RS14460 or IKM_RS16340 or IKM_RS10455 or IKM_RS25910

34. Penicillin G Hydrolase
   H2O + Penicillin G => Benzylpenicilloic acid + H+  (cytosol)
   Genes: IKM_RS14460 or IKM_RS16340 or IKM_RS25910 or IKM_RS10455

35. Paraoxon Hydrolase
   H2O + Paraoxon <=> 4-nitrophenolate + Diethylphosphoric acid + H+  (cytosol)
   Genes: WP_002186358.1 or IKM_RS20170

36. Parathion Hydrolase
   H2O + Parathion <=> 4-nitrophenolate + Diethylthiophosphoric acid + H+  (cytosol)
   Genes: IKM_RS20170 or WP_002186358.1

37. 2-phenyl-1,3-propanediol monocarbamate:NAD+ oxidoreductase
   2-Phenyl-1,3-propanediol monocarbamate + NAD+ <=> 3-Carbamoyl-2-phenylpropionaldehyde + H+ + NADH  (cytosol)
   Genes: WP_002185729.1 or IKM_RS05945 or WP_002185961.1 or IKM_RS16210 or WP_002128409.1 or WP_002127633.1 or IKM_RS14140 or WP_002185144.1

38. ATP:streptomycin 6-phosphotransferase
   ATP + Streptomycin <=> ADP + Streptomycin 6-phosphate  (cytosol)
   Genes: IKM_RS30520 or IKM_RS30515

39. trans-3-Chloro-2-propene-1-ol:NAD+ oxidoreductase
   NAD+ + trans-3-Chloro-2-propene-1-ol <=> H+ + NADH + trans-3-Chloroallyl aldehyde  (cytosol)
   Genes: WP_002185961.1 or WP_002128409.1 or IKM_RS16210 or WP_002185729.1 or IKM_RS05945 or IKM_RS14140 or WP_002185144.1 or WP_002127633.1

40. 6-thioinosine 5-monophosphate:NAD+ oxidoreductase
   6-Thioinosine 5-monophosphate + H2O + NAD+ <=> 6-Thioxanthine 5-monophosphate + H+ + NADH  (cytosol)
   Genes: WP_002107266.1

41. ATP:viomycin O-phosphotransferase
   ATP + Viomycin <=> ADP + H+ + O-Phosphoviomycin  (cytosol)
   Genes: WP_002010051.1 or WP_002129138.1 or IKM_RS06265 or WP_002186949.1